Pathway: Metabolic pathways - Solanum pennellii (part 2 of 14)
KEGG pathway spen01100
Organism: Solanum pennellii (Eukaryotes > Plants > Eudicots > Nightshade family)
Genes are placed on KEGG's reference pathway by orthology. The organism may not use every step.

## N-glycan precursor biosynthesis (module M00055, complete in this genome)
(3) N,N'-Chitobiosyldiphosphodolichol <=> (GlcNAc)2 (Man)1 (PP-Dol)1. GDP-D-mannose + N,N'-Chitobiosyldiphosphodolichol <=> GDP + G00003 (R05972, EC 2.4.1.142). Catalysed by beta-1,4-mannosyltransferase: 107031903.
(4) (GlcNAc)2 (Man)1 (PP-Dol)1 <=> (GlcNAc)2 (Man)2 (PP-Dol)1. GDP-D-mannose + G00003 <=> GDP + G00004 (R05973, EC 2.4.1.132). Catalysed by alpha-1,3/alpha-1,6-mannosyltransferase: 107021358.
(5) (GlcNAc)2 (Man)2 (PP-Dol)1 <=> (GlcNAc)2 (Man)3 (PP-Dol)1. GDP-D-mannose + G00004 <=> GDP + G00005 (R06238, EC 2.4.1.257). Catalysed by alpha-1,3/alpha-1,6-mannosyltransferase: 107021358.
(6) (GlcNAc)2 (Man)3 (PP-Dol)1 <=> (GlcNAc)2 (Man)4 (PP-Dol)1. G00005 + GDP-D-mannose <=> G10526 + GDP (R06127, EC 2.4.1.131). Catalysed by alpha-1,2-mannosyltransferase: 107032214.
(7) (GlcNAc)2 (Man)4 (PP-Dol)1 <=> (GlcNAc)2 (Man)5 (PP-Dol)1. G10526 + GDP-D-mannose <=> G00006 + GDP (R06128, EC 2.4.1.131). Catalysed by alpha-1,2-mannosyltransferase: 107032214.
(8) (GlcNAc)2 (Man)5 (PP-Dol)1 <=> (GlcNAc)2 (Man)6 (PP-Dol)1. Dolichyl phosphate D-mannose + G00006 <=> Dolichyl phosphate + G10595 (R06258, EC 2.4.1.258). Catalysed by alpha-1,3-mannosyltransferase: 107029293.
(9) (GlcNAc)2 (Man)6 (PP-Dol)1 <=> (GlcNAc)2 (Man)7 (PP-Dol)1. Dolichyl phosphate D-mannose + G10595 <=> Dolichyl phosphate + G10596 (R06259, EC 2.4.1.259). Catalysed by alpha-1,2-mannosyltransferase: 107025926.
(10) (GlcNAc)2 (Man)7 (PP-Dol)1 <=> (GlcNAc)2 (Man)8 (PP-Dol)1. Dolichyl phosphate D-mannose + G10596 <=> Dolichyl phosphate + G10597 (R06260, EC 2.4.1.260). Catalysed by alpha-1,6-mannosyltransferase: 107028308.
(11) (GlcNAc)2 (Man)8 (PP-Dol)1 <=> (GlcNAc)2 (Man)9 (PP-Dol)1. Dolichyl phosphate D-mannose + G10597 <=> Dolichyl phosphate + G00007 (R06261, EC 2.4.1.261). Catalysed by alpha-1,2-mannosyltransferase: 107025926.
(12) From the substrate of step 1: Dolichyl phosphate <=> Dolichyl beta-D-glucosyl phosphate. UDP-glucose + Dolichyl phosphate <=> UDP + Dolichyl beta-D-glucosyl phosphate (R01005, EC 2.4.1.117). Catalysed by dolichyl-phosphate beta-glucosyltransferase: 107018869.
(13) Dolichyl beta-D-glucosyl phosphate + (GlcNAc)2 (Man)9 (PP-Dol)1 <=> (Glc)1 (GlcNAc)2 (Man)9 (PP-Dol)1. Dolichyl D-glucosyl phosphate + G00007 <=> Dolichyl phosphate + G10598 (R06262, EC 2.4.1.267). Catalysed by alpha-1,3-glucosyltransferase: 107009207.
(14) (Glc)1 (GlcNAc)2 (Man)9 (PP-Dol)1 <=> (Glc)2 (GlcNAc)2 (Man)9 (PP-Dol)1. Dolichyl D-glucosyl phosphate + G10598 <=> Dolichyl phosphate + G10599 (R06263, EC 2.4.1.265). Catalysed by alpha-1,3-glucosyltransferase: 107011146.
(15) (Glc)2 (GlcNAc)2 (Man)9 (PP-Dol)1 <=> (Glc)3 (GlcNAc)2 (Man)9 (PP-Dol)1. Dolichyl D-glucosyl phosphate + G10599 <=> Dolichyl phosphate + G00008 (R06264, EC 2.4.1.256). Catalysed by alpha-1,2-glucosyltransferase: 107029414.

## Reductive pentose phosphate cycle (Calvin cycle) (module M00165, complete in this genome)
(1) CO2 + D-Ribulose 1,5-bisphosphate <=> 3-Phospho-D-glycerate. D-Ribulose 1,5-bisphosphate + CO2 + H2O <=> 2 3-Phospho-D-glycerate (R00024, EC 4.1.1.39). Catalysed by ribulose-bisphosphate carboxylase large chain: rbcL (34925886); ribulose-bisphosphate carboxylase small chain: 107010325, 107010326, 107010327, 107011350, 107014224, 107025405.
(2) 3-Phospho-D-glycerate <=> 3-Phospho-D-glyceroyl phosphate. ATP + 3-Phospho-D-glycerate <=> ADP + 3-Phospho-D-glyceroyl phosphate (R01512, EC 2.7.2.3). Catalysed by phosphoglycerate kinase: 107025333, 107025334, 107031747.
(3) 3-Phospho-D-glyceroyl phosphate <=> D-Glyceraldehyde 3-phosphate. D-Glyceraldehyde 3-phosphate + Orthophosphate + NAD+ <=> 3-Phospho-D-glyceroyl phosphate + NADH + H+ (R01061, EC 1.2.1.12). Catalysed by glyceraldehyde 3-phosphate dehydrogenase (phosphorylating): 107002617, 107014621, 107018802, 107019178, 107020444, 107021480, 107023301. Alternatively: D-Glyceraldehyde 3-phosphate + Orthophosphate + NADP+ <=> 3-Phospho-D-glyceroyl phosphate + NADPH + H+ (R01063, EC 1.2.1.13). Catalysed by glyceraldehyde-3-phosphate dehydrogenase (NADP+) (phosphorylating): 107007123, 107011213, 107017598, 107017638.
(4) D-Glyceraldehyde 3-phosphate <=> Glycerone phosphate (R01015, EC 5.3.1.1). Catalysed by triosephosphate isomerase (TIM): 107002393, 107007743, 107017928, 107021278.
(5) D-Glyceraldehyde 3-phosphate + Glycerone phosphate <=> D-Fructose 1,6-bisphosphate. D-Fructose 1,6-bisphosphate <=> Glycerone phosphate + D-Glyceraldehyde 3-phosphate (R01068, EC 4.1.2.13). Catalysed by fructose-bisphosphate aldolase, class I: 107001184, 107002377, 107010809, 107011094, 107020378, 107025910, 107031254.
(6) D-Fructose 1,6-bisphosphate <=> D-Fructose 6-phosphate. D-Fructose 1,6-bisphosphate + H2O <=> D-Fructose 6-phosphate + Orthophosphate (R00762, EC 3.1.3.11). Catalysed by fructose-1,6-bisphosphatase I: 107002346, 107007544, 107017915, 107027028, 107031241.
(7) D-Fructose 6-phosphate + D-Glyceraldehyde 3-phosphate <=> D-Erythrose 4-phosphate + D-Xylulose 5-phosphate (R01067, EC 2.2.1.1). Catalysed by transketolase: 107002155, 107020409.
(8) D-Erythrose 4-phosphate + Glycerone phosphate <=> Sedoheptulose 1,7-bisphosphate. Sedoheptulose 1,7-bisphosphate <=> Glycerone phosphate + D-Erythrose 4-phosphate (R01829, EC 4.1.2.13). Catalysed by fructose-bisphosphate aldolase, class I: 107001184, 107002377, 107010809, 107011094, 107020378, 107025910, 107031254.
(9) From the product of step 7: D-Erythrose 4-phosphate + D-Fructose 6-phosphate <=> Sedoheptulose 7-phosphate + D-Glyceraldehyde 3-phosphate. Sedoheptulose 7-phosphate + D-Glyceraldehyde 3-phosphate <=> D-Erythrose 4-phosphate + D-Fructose 6-phosphate (R08575, EC 2.2.1.2). Catalysed by transaldolase: 107004732, 107028986.
(10) From the product of step 8: Sedoheptulose 1,7-bisphosphate <=> Sedoheptulose 7-phosphate. Sedoheptulose 1,7-bisphosphate + H2O <=> Sedoheptulose 7-phosphate + Orthophosphate (R01845, EC 3.1.3.37). Catalysed by sedoheptulose-bisphosphatase: 107020395.
(11) Sedoheptulose 7-phosphate + D-Glyceraldehyde 3-phosphate <=> D-Ribose 5-phosphate + D-Xylulose 5-phosphate (R01641, EC 2.2.1.1). Catalysed by transketolase: 107002155, 107020409.
(12) D-Ribose 5-phosphate <=> D-Ribulose 5-phosphate (R01056, EC 5.3.1.6). Catalysed by ribose 5-phosphate isomerase A: 107003909, 107008844, 107016709, 107020917.
(13) From the product of step 11: D-Xylulose 5-phosphate <=> D-Ribulose 5-phosphate. D-Ribulose 5-phosphate <=> D-Xylulose 5-phosphate (R01529, EC 5.1.3.1). Catalysed by ribulose-phosphate 3-epimerase: 107014260, 107018572.
(14) D-Ribulose 5-phosphate <=> D-Ribulose 1,5-bisphosphate. ATP + D-Ribulose 5-phosphate <=> ADP + D-Ribulose 1,5-bisphosphate (R01523, EC 2.7.1.19). Catalysed by phosphoribulokinase: 107028386.

## Monolignol biosynthesis, phenylalanine/tyrosine => monolignol (module M00039, complete in this genome)
(1) L-Phenylalanine <=> trans-Cinnamate. L-Phenylalanine <=> trans-Cinnamate + Ammonia (R00697, EC 4.3.1.24). Catalysed by phenylalanine ammonia-lyase: 107002228, 107013137, 107014419, 107020424, 107030967, 107031255, 107031390, 107032649.
(2) trans-Cinnamate <=> 4-Coumarate. trans-Cinnamate + [Reduced NADPH---hemoprotein reductase] + Oxygen <=> 4-Coumarate + [Oxidized NADPH---hemoprotein reductase] + H2O (R02253, EC 1.14.14.91). Catalysed by trans-cinnamate 4-monooxygenase: 107020510, 107022866, 114073827.
(3) New starting compound: L-Tyrosine <=> 4-Coumarate. Reaction R00737. No gene is listed for this step.
(4) 4-Coumarate <=> p-Coumaroyl-CoA. ATP + 4-Coumarate + CoA <=> AMP + Diphosphate + p-Coumaroyl-CoA (R01616, EC 6.2.1.12). Catalysed by 4-coumarate--CoA ligase: 107004955, 107005580, 107009683, 107014328, 107014702, 107014831, 107015322, 107023844, 107026301, 107027934.
(5) p-Coumaroyl-CoA <=> 4-Hydroxycinnamyl aldehyde. 4-Hydroxycinnamyl aldehyde + CoA + NADP+ <=> p-Coumaroyl-CoA + NADPH + H+ (R01615, EC 1.2.1.44). Catalysed by cinnamoyl-CoA reductase: 107008093, 107012453, 107017318, 107023856.
(6) 4-Hydroxycinnamyl aldehyde <=> 4-Coumaryl alcohol. 4-Hydroxycinnamyl aldehyde + NADPH + H+ <=> 4-Coumaryl alcohol + NADP+ (R07437, EC 1.1.1.195). Catalysed by cinnamyl-alcohol dehydrogenase: 107005483, 107008142, 107009394, 107011624, 107013951, 107027432; cinnamyl-alcohol dehydrogenase: 107010421, 107011087, 107029418.
(7) From the product of step 4: p-Coumaroyl-CoA <=> 4-Coumaroylshikimate. p-Coumaroyl-CoA + Shikimate <=> CoA + 4-Coumaroylshikimate (R02416, EC 2.3.1.133). Catalysed by shikimate O-hydroxycinnamoyltransferase: 107004172, 107004234, 107004785, 107004898, 107005264, 107006388, 107006773, 107006805, 107006883, 107006919, 107006924, 107006971, 107014577, 107016413, 107019270, 107019786, 107022615, 107024411, 107024739, 107024740, 107025455, 107025597, 107025607, 107025644, 107025914, 107026059, 107028136, 107029716.
(8) 4-Coumaroylshikimate <=> 5-O-Caffeoylshikimic acid. 4-Coumaroylshikimate + [Reduced NADPH---hemoprotein reductase] + Oxygen <=> 5-O-Caffeoylshikimic acid + [Oxidized NADPH---hemoprotein reductase] + H2O (R06582, EC 1.14.14.96). Catalysed by 5-O-(4-coumaroyl)-D-quinate 3'-monooxygenase: 107001769, 107001863, 107002593, 107008188, 107028331.
(9) 5-O-Caffeoylshikimic acid <=> Caffeoyl-CoA. 5-O-Caffeoylshikimic acid + CoA <=> Caffeoyl-CoA + Shikimate (R07433, EC 2.3.1.133). Catalysed by shikimate O-hydroxycinnamoyltransferase: 107004172, 107004234, 107004785, 107004898, 107005264, 107006388, 107006773, 107006805, 107006883, 107006919, 107006924, 107006971, 107014577, 107016413, 107019270, 107019786, 107022615, 107024411, 107024739, 107024740, 107025455, 107025597, 107025607, 107025644, 107025914, 107026059, 107028136, 107029716.
(10) Caffeoyl-CoA <=> Feruloyl-CoA. S-Adenosyl-L-methionine + Caffeoyl-CoA <=> S-Adenosyl-L-homocysteine + Feruloyl-CoA (R01942, EC 2.1.1.104). Catalysed by caffeoyl-CoA O-methyltransferase: 107008953, 107009496, 107010763, 107013906, 107015723, 107020048, 107020068, 107020085, 107032120.
(11) Feruloyl-CoA <=> Coniferyl aldehyde. Coniferyl aldehyde + CoA + NADP+ <=> Feruloyl-CoA + NADPH + H+ (R02193, EC 1.2.1.44). Catalysed by cinnamoyl-CoA reductase: 107008093, 107012453, 107017318, 107023856.
(12) Coniferyl aldehyde <=> Coniferyl alcohol. Coniferyl alcohol + NADP+ <=> Coniferyl aldehyde + NADPH + H+ (R02593, EC 1.1.1.195). Catalysed by cinnamyl-alcohol dehydrogenase: 107005483, 107008142, 107009394, 107011624, 107013951, 107027432; cinnamyl-alcohol dehydrogenase: 107010421, 107011087, 107029418.
(13) From the product of step 11: Coniferyl aldehyde <=> 5-Hydroxyconiferaldehyde. Coniferyl aldehyde + NADPH + H+ + Oxygen <=> 5-Hydroxyconiferaldehyde + NADP+ + H2O (R06572, EC 1.14.13.-). Catalysed by ferulate-5-hydroxylase: 107008935.
(14) 5-Hydroxyconiferaldehyde <=> Sinapoyl aldehyde. 5-Hydroxyconiferaldehyde + S-Adenosyl-L-methionine <=> Sinapoyl aldehyde + S-Adenosyl-L-homocysteine (R06576, EC 2.1.1.68). Catalysed by caffeic acid 3-O-methyltransferase / acetylserotonin O-methyltransferase / flavone 3'-O-methyltransferase: 107002798, 107015050, 107021224, 107022387, 107022691, 107023557, 107023901.
(15) Sinapoyl aldehyde <=> Sinapyl alcohol. Sinapyl alcohol + NADP+ <=> Sinapoyl aldehyde + NADPH + H+ (R03918, EC 1.1.1.195). Catalysed by cinnamyl-alcohol dehydrogenase: 107005483, 107008142, 107009394, 107011624, 107013951, 107027432; cinnamyl-alcohol dehydrogenase: 107010421, 107011087, 107029418.

## Citrate cycle (TCA cycle, Krebs cycle) (module M00009, complete in this genome)
(1) Acetyl-CoA + Oxaloacetate <=> Citrate. Citrate + CoA <=> Acetyl-CoA + H2O + Oxaloacetate (R00351, EC 2.3.3.1). Catalysed by citrate synthase: 107007656, 107008212, 107024591.
(2) Citrate <=> Isocitrate. Citrate <=> cis-Aconitate + H2O (R01325, EC 4.2.1.3). Catalysed by aconitate hydratase: 107007130, 107025786. Then: Isocitrate <=> cis-Aconitate + H2O (R01900, EC 4.2.1.3). Catalysed by aconitate hydratase: 107007130, 107025786. Alternatively: Citrate <=> Isocitrate (R01324, EC 4.2.1.3). Catalysed by aconitate hydratase: 107007130, 107025786.
(3) Isocitrate <=> 2-Oxoglutarate. Isocitrate + NADP+ <=> Oxalosuccinate + NADPH + H+ (R01899, EC 1.1.1.42). Catalysed by isocitrate dehydrogenase: 107004420, 107007760, 107011997. Then: Oxalosuccinate <=> 2-Oxoglutarate + CO2 (R00268, EC 1.1.1.42). Catalysed by isocitrate dehydrogenase: 107004420, 107007760, 107011997. Alternatively: Isocitrate + NADP+ <=> 2-Oxoglutarate + CO2 + NADPH + H+ (R00267, EC 1.1.1.42). Catalysed by isocitrate dehydrogenase: 107004420, 107007760, 107011997. Alternatively: Isocitrate + NAD+ <=> 2-Oxoglutarate + CO2 + NADH + H+ (R00709, EC 1.1.1.41). Catalysed by isocitrate dehydrogenase (NAD+): 107002522, 107008638, 107028739.
(4) 2-Oxoglutarate + Enzyme N6-(lipoyl)lysine => [Dihydrolipoyllysine-residue succinyltransferase] S-succinyldihydrolipoyllysine. 2-Oxoglutarate + Thiamin diphosphate <=> 3-Carboxy-1-hydroxypropyl-ThPP + CO2 (R00621, EC 1.2.4.2). Catalysed by 2-oxoglutarate dehydrogenase E1 component: 107017794, 107020287. Then: 3-Carboxy-1-hydroxypropyl-ThPP + Enzyme N6-(lipoyl)lysine <=> [Dihydrolipoyllysine-residue succinyltransferase] S-succinyldihydrolipoyllysine + Thiamin diphosphate (R03316, EC 1.2.4.2). Catalysed by 2-oxoglutarate dehydrogenase E1 component: 107017794, 107020287. Alternatively: 2-Oxoglutarate + Enzyme N6-(lipoyl)lysine <=> [Dihydrolipoyllysine-residue succinyltransferase] S-succinyldihydrolipoyllysine + CO2 (R01700, EC 1.2.4.2). Catalysed by 2-oxoglutarate dehydrogenase E1 component: 107017794, 107020287.
(5) [Dihydrolipoyllysine-residue succinyltransferase] S-succinyldihydrolipoyllysine => Succinyl-CoA + Enzyme N6-(dihydrolipoyl)lysine. Succinyl-CoA + Enzyme N6-(dihydrolipoyl)lysine <=> CoA + [Dihydrolipoyllysine-residue succinyltransferase] S-succinyldihydrolipoyllysine (R02570, EC 2.3.1.61). Catalysed by 2-oxoglutarate dehydrogenase E2 component (dihydrolipoamide succinyltransferase): 107007148, 107026421.
(6) Enzyme N6-(dihydrolipoyl)lysine <=> Enzyme N6-(lipoyl)lysine. Enzyme N6-(dihydrolipoyl)lysine + NAD+ <=> Enzyme N6-(lipoyl)lysine + NADH + H+ (R07618, EC 1.8.1.4). Catalysed by dihydrolipoyl dehydrogenase: 107002080, 107007335, 107020311, 107020411.
(7) Succinyl-CoA <=> Succinate. GTP + Succinate + CoA <=> GDP + Orthophosphate + Succinyl-CoA (R00432, EC 6.2.1.4). Catalysed by succinyl-CoA synthetase alpha subunit: 107008301, 107011837; succinyl-CoA synthetase beta subunit: 107023519. Alternatively: ITP + Succinate + CoA <=> IDP + Orthophosphate + Succinyl-CoA (R00727, EC 6.2.1.4). Catalysed by succinyl-CoA synthetase alpha subunit: 107008301, 107011837; succinyl-CoA synthetase beta subunit: 107023519.
(8) Succinate <=> Fumarate. Quinone + Succinate <=> Hydroquinone + Fumarate (R02164, EC 1.3.5.1). Catalysed by succinate dehydrogenase (ubiquinone) flavoprotein subunit: 107011073; succinate dehydrogenase (ubiquinone) iron-sulfur subunit: 107011638, 107017398, 107017406; succinate dehydrogenase (ubiquinone) cytochrome b560 subunit: sdh3 (34926000); succinate dehydrogenase (ubiquinone) subunit 4: sdh4 (34925978).
(9) Fumarate <=> (S)-Malate. (S)-Malate <=> Fumarate + H2O (R01082, EC 4.2.1.2). Catalysed by fumarate hydratase, class II: 107031642.
(10) (S)-Malate <=> Oxaloacetate. (S)-Malate + NAD+ <=> Oxaloacetate + NADH + H+ (R00342, EC 1.1.1.37). Catalysed by malate dehydrogenase: 107015478, 107031106; malate dehydrogenase: 107001458, 107005541, 107012039, 107014182, 107025677, 107031532.

## Tocopherol/tocotorienol biosynthesis, homogentisate + phytyl/geranylgeranyl-PP => tocopherol/tocotorienol (module M00112, complete in this genome)
(1) Phytyl diphosphate + Homogentisate <=> 2-Methyl-6-phytylquinol. Phytyl diphosphate + Homogentisate <=> 2-Methyl-6-phytylquinol + Diphosphate + CO2 (R07500, EC 2.5.1.115). Catalysed by homogentisate phytyltransferase / homogentisate geranylgeranyltransferase: 107024007, 107028106.
(2) 2-Methyl-6-phytylquinol <=> 2,3-Dimethyl-5-phytylquinol. 2-Methyl-6-phytylquinol + S-Adenosyl-L-methionine <=> 2,3-Dimethyl-5-phytylquinol + S-Adenosyl-L-homocysteine (R07501, EC 2.1.1.295). Catalysed by MPBQ/MSBQ methyltransferase: 107014330, 107031218.
(3) 2,3-Dimethyl-5-phytylquinol <=> gamma-Tocopherol (R07502, EC 5.5.1.24). Catalysed by tocopherol cyclase: 107026784.
(4) gamma-Tocopherol <=> alpha-Tocopherol. S-Adenosyl-L-methionine + gamma-Tocopherol <=> S-Adenosyl-L-homocysteine + alpha-Tocopherol (R07236, EC 2.1.1.95). Catalysed by tocopherol O-methyltransferase: 107028652.
(5) From the product of step 1: 2-Methyl-6-phytylquinol <=> delta-Tocopherol (R07503, EC 5.5.1.24). Catalysed by tocopherol cyclase: 107026784.
(6) delta-Tocopherol <=> beta-Tocopherol. delta-Tocopherol + S-Adenosyl-L-methionine <=> beta-Tocopherol + S-Adenosyl-L-homocysteine (R07504, EC 2.1.1.95). Catalysed by tocopherol O-methyltransferase: 107028652.
(7) From the substrate of step 1: Geranylgeranyl diphosphate + Homogentisate <=> 6-Geranylgeranyl-2-methylbenzene-1,4-diol. Geranylgeranyl diphosphate + Homogentisate <=> Diphosphate + 6-Geranylgeranyl-2-methylbenzene-1,4-diol + CO2 (R10708, EC 2.5.1.116). Catalysed by homogentisate phytyltransferase / homogentisate geranylgeranyltransferase: 107024007, 107028106.
(8) 6-Geranylgeranyl-2-methylbenzene-1,4-diol <=> 6-Geranylgeranyl-2,3-dimethylbenzene-1,4-diol. S-Adenosyl-L-methionine + 6-Geranylgeranyl-2-methylbenzene-1,4-diol <=> S-Adenosyl-L-homocysteine + 6-Geranylgeranyl-2,3-dimethylbenzene-1,4-diol (R10710, EC 2.1.1.295). Catalysed by MPBQ/MSBQ methyltransferase: 107014330, 107031218.
(9) 6-Geranylgeranyl-2,3-dimethylbenzene-1,4-diol <=> gamma-Tocotrienol. gamma-Tocotrienol <=> 6-Geranylgeranyl-2,3-dimethylbenzene-1,4-diol (R10624, EC 5.5.1.24). Catalysed by tocopherol cyclase: 107026784.
(10) gamma-Tocotrienol <=> alpha-Tocotrienol. S-Adenosyl-L-methionine + gamma-Tocotrienol <=> S-Adenosyl-L-homocysteine + alpha-Tocotrienol (R10491, EC 2.1.1.95). Catalysed by tocopherol O-methyltransferase: 107028652.
(11) From the product of step 7: 6-Geranylgeranyl-2-methylbenzene-1,4-diol <=> delta-Tocotrienol. delta-Tocotrienol <=> 6-Geranylgeranyl-2-methylbenzene-1,4-diol (R10623, EC 5.5.1.24). Catalysed by tocopherol cyclase: 107026784.
(12) delta-Tocotrienol <=> beta-Tocotrienol. S-Adenosyl-L-methionine + delta-Tocotrienol <=> S-Adenosyl-L-homocysteine + beta-Tocotrienol (R10492, EC 2.1.1.95). Catalysed by tocopherol O-methyltransferase: 107028652.

## Pentose phosphate pathway (Pentose phosphate cycle) (module M00004, complete in this genome)
(1) beta-D-Glucose 6-phosphate <=> D-Glucono-1,5-lactone 6-phosphate. beta-D-Glucose 6-phosphate + NADP+ <=> D-Glucono-1,5-lactone 6-phosphate + NADPH + H+ (R02736, EC 1.1.1.363, 1.1.1.49). Catalysed by glucose-6-phosphate 1-dehydrogenase: 107011708, 107020595, 107025712, 107025976. Alternatively: beta-D-Glucose 6-phosphate + NAD+ <=> D-Glucono-1,5-lactone 6-phosphate + NADH + H+ (R10907, EC 1.1.1.363). Catalysed by glucose-6-phosphate 1-dehydrogenase: 107011708, 107020595, 107025712, 107025976.
(2) D-Glucono-1,5-lactone 6-phosphate <=> 6-Phospho-D-gluconate. D-Glucono-1,5-lactone 6-phosphate + H2O <=> 6-Phospho-D-gluconate (R02035, EC 3.1.1.31). Catalysed by 6-phosphogluconolactonase: 107013128, 107015332, 107020576, 107023076, 107026241.
(3) 6-Phospho-D-gluconate <=> D-Ribulose 5-phosphate. 6-Phospho-D-gluconate + NADP+ <=> D-Ribulose 5-phosphate + CO2 + NADPH + H+ (R01528, EC 1.1.1.44). Catalysed by 6-phosphogluconate dehydrogenase: 107007274, 107018396, 107020560. Alternatively: 6-Phospho-D-gluconate + NAD+ <=> D-Ribulose 5-phosphate + CO2 + NADH + H+ (R10221, EC 1.1.1.343). Catalysed by 6-phosphogluconate dehydrogenase: 107007274, 107018396, 107020560.
(4) D-Ribulose 5-phosphate <=> D-Xylulose 5-phosphate. Reaction R01529 (107014260, 107018572), as in step 13 of module M00165.
(5) From the product of step 3: D-Ribulose 5-phosphate <=> D-Ribose 5-phosphate. Reaction R01056 (107003909, 107008844, 107016709, 107020917), as in step 12 of module M00165.
(6) D-Ribose 5-phosphate + D-Xylulose 5-phosphate <=> Sedoheptulose 7-phosphate + D-Glyceraldehyde 3-phosphate. Reaction R01641 (107002155, 107020409), as in step 11 of module M00165.
(7) Sedoheptulose 7-phosphate + D-Glyceraldehyde 3-phosphate <=> D-Erythrose 4-phosphate + D-Fructose 6-phosphate. Reaction R08575 (107004732, 107028986), as in step 9 of module M00165.
(8) D-Erythrose 4-phosphate + D-Xylulose 5-phosphate <=> D-Fructose 6-phosphate + D-Glyceraldehyde 3-phosphate. Reaction R01067 (107002155, 107020409), as in step 7 of module M00165.
(9) D-Fructose 6-phosphate <=> alpha-D-Glucose 6-phosphate. alpha-D-Glucose 6-phosphate <=> D-Fructose 6-phosphate (R13199, EC 5.3.1.9). Catalysed by glucose-6-phosphate isomerase: 107007136.
(10) alpha-D-Glucose 6-phosphate <=> beta-D-Glucose 6-phosphate (R02739, EC 5.1.3.15, 5.3.1.9). Catalysed by glucose-6-phosphate 1-epimerase: 107007926, 107008938, 107011330, 107026328, 107028741, 107032365; glucose-6-phosphate isomerase: 107007136.

## Valine/isoleucine biosynthesis, pyruvate => valine / 2-oxobutanoate => isoleucine (module M00019, complete in this genome)
(1) Pyruvate <=> (S)-2-Acetolactate. (S)-2-Acetolactate + CO2 <=> 2 Pyruvate (R00226, EC 2.2.1.6). Catalysed by acetolactate synthase I/II/III large subunit: 107014361, 107025357; acetolactate synthase I/III small subunit: 107004983, 107007566.
(2) (S)-2-Acetolactate <=> 3-Hydroxy-3-methyl-2-oxobutanoic acid (R05071, EC 1.1.1.86). Catalysed by ketol-acid reductoisomerase: 107007067, 107025844.
(3) 3-Hydroxy-3-methyl-2-oxobutanoic acid => (R)-2,3-Dihydroxy-3-methylbutanoate. (R)-2,3-Dihydroxy-3-methylbutanoate + NADP+ <=> 3-Hydroxy-3-methyl-2-oxobutanoic acid + NADPH + H+ (R04440, EC 1.1.1.86). Catalysed by ketol-acid reductoisomerase: 107007067, 107025844.
  Alternative to steps 2-3: (S)-2-Acetolactate => (R)-2,3-Dihydroxy-3-methylbutanoate. (R)-2,3-Dihydroxy-3-methylbutanoate + NADP+ <=> (S)-2-Acetolactate + NADPH + H+ (R04439, EC 1.1.1.86). Catalysed by ketol-acid reductoisomerase: 107007067, 107025844.
(4) (R)-2,3-Dihydroxy-3-methylbutanoate <=> 3-Methyl-2-oxobutanoic acid. (R)-2,3-Dihydroxy-3-methylbutanoate <=> 3-Methyl-2-oxobutanoic acid + H2O (R04441, EC 4.2.1.9). Catalysed by dihydroxy-acid dehydratase: 107007276, 107020761.
(5) 3-Methyl-2-oxobutanoic acid <=> L-Valine. L-Valine + 2-Oxoglutarate <=> 3-Methyl-2-oxobutanoic acid + L-Glutamate (R01214, EC 2.6.1.42). Catalysed by branched-chain amino acid aminotransferase: 107005297, 107011649, 107012900, 107015985, 107017181, 107024433.
(6) New starting compound: 2-Oxobutanoate <=> (S)-2-Aceto-2-hydroxybutanoate. Pyruvate + 2-Oxobutanoate <=> (S)-2-Aceto-2-hydroxybutanoate + CO2 (R08648, EC 2.2.1.6). Catalysed by acetolactate synthase I/II/III large subunit: 107014361, 107025357; acetolactate synthase I/III small subunit: 107004983, 107007566.
(7) (S)-2-Aceto-2-hydroxybutanoate <=> (R)-3-Hydroxy-3-methyl-2-oxopentanoate (R05069, EC 1.1.1.86). Catalysed by ketol-acid reductoisomerase: 107007067, 107025844.
(8) (R)-3-Hydroxy-3-methyl-2-oxopentanoate => (R)-2,3-Dihydroxy-3-methylpentanoate. (R)-2,3-Dihydroxy-3-methylpentanoate + NADP+ <=> (R)-3-Hydroxy-3-methyl-2-oxopentanoate + NADPH + H+ (R05068, EC 1.1.1.86). Catalysed by ketol-acid reductoisomerase: 107007067, 107025844.
(9) (R)-2,3-Dihydroxy-3-methylpentanoate <=> (S)-3-Methyl-2-oxopentanoic acid. (R)-2,3-Dihydroxy-3-methylpentanoate <=> (S)-3-Methyl-2-oxopentanoic acid + H2O (R05070, EC 4.2.1.9). Catalysed by dihydroxy-acid dehydratase: 107007276, 107020761.
(10) (S)-3-Methyl-2-oxopentanoic acid <=> L-Isoleucine. L-Isoleucine + 2-Oxoglutarate <=> (S)-3-Methyl-2-oxopentanoic acid + L-Glutamate (R02199, EC 2.6.1.42). Catalysed by branched-chain amino acid aminotransferase: 107005297, 107011649, 107012900, 107015985, 107017181, 107024433.

## Glycolysis (Embden-Meyerhof pathway), glucose => pyruvate (module M00001, complete in this genome)
(1) alpha-D-Glucose <=> alpha-D-Glucose 6-phosphate. ATP + alpha-D-Glucose <=> ADP + alpha-D-Glucose 6-phosphate (R01786, EC 2.7.1.1). Catalysed by hexokinase: 107003275, 107007676, 107009599, 107014676, 107018433, 107021200.
(2) alpha-D-Glucose 6-phosphate <=> D-Fructose 6-phosphate. Reaction R13199 (107007136), as in step 9 of module M00004.
(3) D-Fructose 6-phosphate <=> D-Fructose 1,6-bisphosphate. ATP + D-Fructose 6-phosphate <=> ADP + D-Fructose 1,6-bisphosphate (R00756, EC 2.7.1.11). Catalysed by 6-phosphofructokinase 1: 107003204, 107007106, 107014614, 107015665, 107017008, 107018224, 107024204, 107027909.
(4) D-Fructose 1,6-bisphosphate <=> Glycerone phosphate + D-Glyceraldehyde 3-phosphate. Reaction R01068 (107001184, 107002377, 107010809, 107011094, 107020378, 107025910, 107031254), as in step 5 of module M00165.
(5) Glycerone phosphate <=> D-Glyceraldehyde 3-phosphate. Reaction R01015 (107002393, 107007743, 107017928, 107021278), as in step 4 of module M00165.
(6) D-Glyceraldehyde 3-phosphate <=> 3-Phospho-D-glyceroyl phosphate. Reaction R01061 (107002617, 107014621, 107018802, 107019178, 107020444, 107021480, 107023301), as in step 3 of module M00165. Alternatively: Reaction R01063 (107007123, 107011213, 107017598, 107017638), as in step 3 of module M00165.
(7) 3-Phospho-D-glyceroyl phosphate <=> 3-Phospho-D-glycerate. Reaction R01512 (107025333, 107025334, 107031747), as in step 2 of module M00165.
(8) 3-Phospho-D-glycerate <=> 2-Phospho-D-glycerate. 2-Phospho-D-glycerate <=> 3-Phospho-D-glycerate (R01518, EC 5.4.2.11, 5.4.2.12). Catalysed by 2,3-bisphosphoglycerate-dependent phosphoglycerate mutase: 107016295, 107018099; 2,3-bisphosphoglycerate-independent phosphoglycerate mutase: 107025856; 2,3-bisphosphoglycerate-dependent phosphoglycerate mutase: 107008851.
(9) 2-Phospho-D-glycerate <=> Phosphoenolpyruvate. 2-Phospho-D-glycerate <=> Phosphoenolpyruvate + H2O (R00658, EC 4.2.1.11). Catalysed by enolase 1/2/3: 107002586, 107015429, 107021128, 107031310.
(10) Phosphoenolpyruvate <=> Pyruvate. ATP + Pyruvate <=> ADP + Phosphoenolpyruvate (R00200, EC 2.7.1.40). Catalysed by pyruvate kinase: 107002489, 107004573, 107008234, 107008384, 107014535, 107017677, 107023138, 107026752, 107029266, 107031147.

## Lycopene biosynthesis, geranylgeranyl-PP => lycopene (module M00097, complete in this genome)
(1) Geranylgeranyl diphosphate <=> Prephytoene diphosphate. 2 Geranylgeranyl diphosphate <=> Diphosphate + Prephytoene diphosphate (R02065, EC 2.5.1.32). Catalysed by 15-cis-phytoene synthase: 107010993, 107014634, 107016405.
(2) Prephytoene diphosphate <=> 15-cis-Phytoene. Prephytoene diphosphate <=> Diphosphate + 15-cis-Phytoene (R04218, EC 2.5.1.32). Catalysed by 15-cis-phytoene synthase: 107010993, 107014634, 107016405.
(3) 15-cis-Phytoene <=> 15,9'-dicis-Phytofluene. 15-cis-Phytoene + Plastoquinone <=> 15,9'-dicis-Phytofluene + Plastoquinol (R09653, EC 1.3.5.5). Catalysed by 15-cis-phytoene desaturase: 107014359.
(4) 15,9'-dicis-Phytofluene <=> 9,15,9'-tricis-zeta-Carotene. 15,9'-dicis-Phytofluene + Plastoquinone <=> 9,15,9'-tricis-zeta-Carotene + Plastoquinol (R09654, EC 1.3.5.5). Catalysed by 15-cis-phytoene desaturase: 107014359.
(5) 9,15,9'-tricis-zeta-Carotene <=> 9,9'-dicis-zeta-Carotene (R09655, EC 5.2.1.12). Catalysed by zeta-carotene isomerase: 107007592.
(6) 9,9'-dicis-zeta-Carotene <=> 7,9,9'-tricis-Neurosporene. 9,9'-dicis-zeta-Carotene + Quinone <=> 7,9,9'-tricis-Neurosporene + Hydroquinone (R09656, EC 1.3.5.6). Catalysed by zeta-carotene desaturase: 107003189.
(7) 7,9,9'-tricis-Neurosporene <=> 7,9,7',9'-tetracis-Lycopene. 7,9,9'-tricis-Neurosporene + Quinone <=> 7,9,7',9'-tetracis-Lycopene + Hydroquinone (R09658, EC 1.3.5.6). Catalysed by zeta-carotene desaturase: 107003189.
(8) 7,9,7',9'-tetracis-Lycopene <=> Lycopene (R07512, EC 5.2.1.13). Catalysed by prolycopene isomerase: 107002441.
(9) From the product of step 2: 15-cis-Phytoene <=> all-trans-Phytofluene. Reaction R09692. No gene is listed for this step.
(10) all-trans-Phytofluene <=> all-trans-zeta-Carotene. all-trans-Phytofluene + Acceptor <=> all-trans-zeta-Carotene + Reduced acceptor (R04787, EC 1.3.5.5). Catalysed by 15-cis-phytoene desaturase: 107014359.
(11) all-trans-zeta-Carotene <=> all-trans-Neurosporene. all-trans-zeta-Carotene + Reduced acceptor + Oxygen <=> all-trans-Neurosporene + 2 H2O + Acceptor (R04798, EC 1.3.5.6). Catalysed by zeta-carotene desaturase: 107003189.
(12) all-trans-Neurosporene <=> Lycopene. all-trans-Neurosporene + Reduced acceptor + Oxygen <=> Lycopene + Acceptor + 2 H2O (R04800, EC 1.3.5.6). Catalysed by zeta-carotene desaturase: 107003189.
